One subsystem of Aliivibrio_sp_A37_bc81_testmultiplegenomes (TheMEMOLab/SalmonMicrobialGenomeAtlas_SMGA), a genome-scale metabolic model of an organism or community that the file does not name: 17 reactions and 17 genes.
The model file names no subsystems; reactions are grouped by the subsystem or pathway that their identifiers have in BiGG, VMH, KEGG or MetaCyc, so a group may be only a fragment of its pathway.

1. L tyrosine 2 oxoglutarate aminotransferase, EC 2.6.1.1, 2.6.1.5, 2.6.1.57
   2-Oxoglutarate + L-Tyrosine ⇌ L-Glutamate + 3-(4-Hydroxyphenyl)pyruvate  (cytosol)
   Genes: (Aliivibrio_sp._A37_bc81__testmultiplegenomes.RAST.CDS.3391 or Aliivibrio_sp._A37_bc81__testmultiplegenomes.RAST.CDS.955) or Aliivibrio_sp._A37_bc81__testmultiplegenomes.RAST.CDS.426

2. chorismate pyruvate lyase 4 hydroxybenzoate forming, EC 4.1.3.40
   Chorismate → Pyruvate + 4-Hydroxybenzoate  (cytosol)
   Genes: Aliivibrio_sp._A37_bc81__testmultiplegenomes.RAST.CDS.1921

3. all trans octaprenyl diphosphate 4 hydroxybenzoate 3 octaprenyltransferase, EC 2.5.1.-, 2.5.1.39
   4-Hydroxybenzoate + All-trans-Octaprenyl diphosphate → H+ + Diphosphate + 3-Octaprenyl-4-hydroxybenzoate  (cytosol)
   Genes: Aliivibrio_sp._A37_bc81__testmultiplegenomes.RAST.CDS.1920

4. 3 octaprenyl 4 hydroxybenzoate carboxy lyase, EC 4.1.1.-
   H+ + 3-Octaprenyl-4-hydroxybenzoate → CO2 + 2-Octaprenylphenol  (cytosol)
   Genes: Aliivibrio_sp._A37_bc81__testmultiplegenomes.RAST.CDS.2110

5. R04987, EC 1.14.13.-
   H+ + O2 + NADPH + 2-Octaprenylphenol → H2O + NADP+ + 2-Octaprenyl-6-hydroxyphenol  (cytosol)
   Genes: Aliivibrio_sp._A37_bc81__testmultiplegenomes.RAST.CDS.1583

6. S adenosyl L methionine 3 all trans octaprenylbenzene 1 2 diol 2 O methyltransferase, EC 2.1.1.222
   S-Adenosyl-L-methionine + 2-Octaprenyl-6-hydroxyphenol ⇌ H+ + S-Adenosyl-L-homocysteine + 2-Octaprenyl-6-methoxyphenol  (cytosol)
   Genes: Aliivibrio_sp._A37_bc81__testmultiplegenomes.RAST.CDS.616 or Aliivibrio_sp._A37_bc81__testmultiplegenomes.RAST.CDS.616

7. R04989, EC 1.14.13.-
   O2 + NADPH + 2-Octaprenyl-6-methoxyphenol → H2O + H+ + NADP+ + 2-Octaprenyl-6-methoxy-1,4-benzoquinone  (cytosol)
   Genes: Aliivibrio_sp._A37_bc81__testmultiplegenomes.RAST.CDS.1584

8. R_rxn03397, EC 2.1.1.201
   S-Adenosyl-L-methionine + 2-Octaprenyl-6-methoxy-1,4-benzoquinone → H+ + S-Adenosyl-L-homocysteine + 2-Octaprenyl-3-methyl-6-methoxy-1,4-benzoquinone  (cytosol)
   Genes: Aliivibrio_sp._A37_bc81__testmultiplegenomes.RAST.CDS.2092

9. 2 Octaprenyl 3 methyl 6 methoxy 1 4 benzoquinone NADPH2 oxygen oxidoreductase, EC 1.14.13.-
   H+ + O2 + NADPH + 2-Octaprenyl-3-methyl-6-methoxy-1,4-benzoquinone → H2O + NADP+ + ocmhmxbq  (cytosol)
   Genes: Aliivibrio_sp._A37_bc81__testmultiplegenomes.RAST.CDS.145

10. R05614, EC 2.1.1.64
   S-Adenosyl-L-methionine + ocmhmxbq ⇌ H+ + S-Adenosyl-L-homocysteine + Ubiquinone-8  (cytosol)
   Genes: Aliivibrio_sp._A37_bc81__testmultiplegenomes.RAST.CDS.616 or Aliivibrio_sp._A37_bc81__testmultiplegenomes.RAST.CDS.616

11. solanesyl diphosphate 4 hydroxybenzoate nonaprenyltransferase, EC 2.5.1.39
   4-Hydroxybenzoate + atnodp → H+ + Diphosphate + nprnlhb  (cytosol)
   Genes: Aliivibrio_sp._A37_bc81__testmultiplegenomes.RAST.CDS.1920

12. chorismate hydroxymutase, EC 5.4.4.2, 5.4.99.6
   Chorismate ⇌ Isochorismate  (cytosol)
   Genes: Aliivibrio_sp._A37_bc81__testmultiplegenomes.RAST.CDS.1162 or Aliivibrio_sp._A37_bc81__testmultiplegenomes.RAST.CDS.1162

13. 2 succinyl 5 enolpyruvyl 6 hydroxy 3 cyclohexene 1 carboxylate synthase, EC 2.2.1.9
   H+ + 2-Oxoglutarate + Isochorismate → CO2 + 2s5epchc  (cytosol)
   Genes: Aliivibrio_sp._A37_bc81__testmultiplegenomes.RAST.CDS.1161

14. 2 succinyl 6 hydroxy 2 4 cyclohexadiene 1 carboxylate synthase, EC 4.2.99.20
   2s5epchc → Pyruvate + 2-Succinyl-6-hydroxy-2,4-cyclohexadiene-1-carboxylate  (cytosol)
   Genes: Aliivibrio_sp._A37_bc81__testmultiplegenomes.RAST.CDS.1160

15. 1R 6R 6 hydroxy 2 succinylcyclohexa 2 4 diene 1 carboxylate hydrolyase 2 succinylbenzoate forming, EC 4.2.1.113
   2-Succinyl-6-hydroxy-2,4-cyclohexadiene-1-carboxylate → H2O + O-Succinylbenzoate  (cytosol)
   Genes: Aliivibrio_sp._A37_bc81__testmultiplegenomes.RAST.CDS.1158

16. O Succinylbenzoate CoA ligase AMP forming, EC 6.2.1.26
   ATP + CoA + O-Succinylbenzoate → H+ + Diphosphate + AMP + O-Succinylbenzoyl-CoA  (cytosol)
   Genes: Aliivibrio_sp._A37_bc81__testmultiplegenomes.RAST.CDS.1157

17. 4 2 carboxyphenyl 4 oxobutanoyl CoA dehydratase cyclizing, EC 4.1.3.36
   H+ + O-Succinylbenzoyl-CoA → H2O + dhnacoa  (cytosol)
   Genes: Aliivibrio_sp._A37_bc81__testmultiplegenomes.RAST.CDS.1159

Genes: Aliivibrio_sp._A37_bc81__testmultiplegenomes.RAST.CDS.3391, Aliivibrio_sp._A37_bc81__testmultiplegenomes.RAST.CDS.955, Aliivibrio_sp._A37_bc81__testmultiplegenomes.RAST.CDS.426, Aliivibrio_sp._A37_bc81__testmultiplegenomes.RAST.CDS.1921, Aliivibrio_sp._A37_bc81__testmultiplegenomes.RAST.CDS.1162, Aliivibrio_sp._A37_bc81__testmultiplegenomes.RAST.CDS.1157, Aliivibrio_sp._A37_bc81__testmultiplegenomes.RAST.CDS.1158, Aliivibrio_sp._A37_bc81__testmultiplegenomes.RAST.CDS.2110, Aliivibrio_sp._A37_bc81__testmultiplegenomes.RAST.CDS.1583, Aliivibrio_sp._A37_bc81__testmultiplegenomes.RAST.CDS.616, Aliivibrio_sp._A37_bc81__testmultiplegenomes.RAST.CDS.1584, Aliivibrio_sp._A37_bc81__testmultiplegenomes.RAST.CDS.2092, Aliivibrio_sp._A37_bc81__testmultiplegenomes.RAST.CDS.1920, Aliivibrio_sp._A37_bc81__testmultiplegenomes.RAST.CDS.145, Aliivibrio_sp._A37_bc81__testmultiplegenomes.RAST.CDS.1159, Aliivibrio_sp._A37_bc81__testmultiplegenomes.RAST.CDS.1161, Aliivibrio_sp._A37_bc81__testmultiplegenomes.RAST.CDS.1160

Subsystem: Ubiquinone and other terpenoid-quinone biosynthesis